One subsystem of KBase model GCF_000521505.1, a genome-scale metabolic model of Advenella mimigardefordensis DPN7: 4 reactions and 5 genes.
The model file names no subsystems; reactions are grouped by the subsystem or pathway that their identifiers have in BiGG, VMH, KEGG or MetaCyc, so a group may be only a fragment of its pathway.

1. Biotin synthase, EC 2.8.1.6
   S-Adenosyl-L-methionine + S + Dethiobiotin -> L-Methionine + H+ + BIOT + 5'-Deoxyadenosine  (cytosol)
   Genes: MIM_RS14890

2. 2C-methyl-D-erythritol 2,4 cyclodiphosphate dehydratase
   NADH + H+ + 2-C-methyl-D-erythritol2-4-cyclodiphosphate -> H2O + NAD + 1-Hydroxy-2-methyl-2-butenyl 4-diphosphate  (cytosol)
   Genes: MIM_RS09430

3. thiazole phosphate synthesis
   ATP + L-Tyrosine + L-Cysteine + 1-deoxy-D-xylulose5-phosphate -> H2O + CO2 + PPi + AMP + L-Alanine + 2 H+ + 4-Methyl-5--2-phosphoethyl-thiazole + 4-Hydroxy-benzylalcohol  (cytosol)
   Genes: MIM_RS03845 and MIM_RS05220 and MIM_RS00130

4. S-adenosylmethione:2-demethylmenaquinone methyltransferase
   S-Adenosyl-L-methionine + 2-Demethylmenaquinone 8 -> S-Adenosyl-homocysteine + H+ + Menaquinone 8  (cytosol)

Subsystem: Cofactor and Prosthetic Group Biosynthesis